blankName (kaist-sbml/BtaSBML2964): Nucleotide metabolism
Organism: Homo sapiens
125 reactions and 160 genes.

- dUDP + H2O -> dUMP + H+ + Pi in the cytosol. MAR03965 (EC 3.6.1.23), encoded by DUT.
- ADP + dUDP <-> ATP + dUMP in the cytosol. ATP:dUMP phosphotransferase (EC 2.7.4.9), encoded by DTYMK.
- ATP + H2O -> AMP + H+ + PPi in the mitochondria. ATP diphosphohydrolase (diphosphate-forming) (EC 3.6.1.19), encoded by ITPA.
- ADP + H2O -> AMP + H+ + Pi in the extracellular. ADP phosphohydrolase (EC 3.6.1.5), encoded by ENTPD1 or ENTPD3 or ENTPD8. PMID 11278936.
- ADP + CDP <-> ATP + CMP in the mitochondria. ATP:CMP phosphotransferase (EC 2.7.4.14), encoded by CMPK2. PMID 10462544, 11912132, 132087, 7581800, 8867780.
- ATP + thymidine -> ADP + dTMP + H+ in the cytosol. ATP:thymidine 5'-phosphotransferase (EC 2.7.1.21), encoded by TK1. PMID 1063125, 14519855, 3457791.
- H2O + UTP -> H+ + Pi + UDP in the extracellular. UTP phosphohydrolase (EC 3.6.1.39, 3.6.1.5), encoded by ENTPD1 or ENTPD3 or ENTPD8. PMID 15652174, 16752921, 17095758.
- adenosine + ATP -> ADP + AMP + H+ in the mitochondria. ATP:adenosine 5'-phosphotransferase, encoded by ADK or DCK.
- GTP + H2O -> GDP + H+ + Pi in the extracellular. GTP phosphohydrolase (EC 3.6.5.1, 3.6.5.2, 3.6.5.3, 3.6.5.4, 3.6.5.5, 3.6.5.6), encoded by ENTPD2 or DNM2 or DNM1L or EEF1A2 or DNM1 or ENTPD1 or EFL1 or EEF1A1 or GFM2 or EEF2 or ENTPD3 or GFM1 or CANT1 or TUFM or ENTPD5 or ENTPD8 or ENTPD4 or ENTPD6 or DNM3. PMID 15652174, 16752921, 17095758.
- ATP + cytidine -> ADP + CMP + H+ in the cytosol. ATP:cytidine 5'-phosphotransferase (EC 2.7.1.48), encoded by UCK1 or UCK2 or UCKL1. PMID 132087, 64250.
- ATP + H+ + sulfate -> adenylyl sulfate + PPi in the cytosol. ATP:sulfate adenylyltransferase (EC 2.7.7.4), encoded by PAPSS1 or PAPSS2. PMID 10679223.
- adenylyl sulfate + ATP -> ADP + H+ + PAPS in the cytosol. ATP:adenylylsulfate 3'-phosphotransferase (EC 2.7.1.25), encoded by PAPSS1 or PAPSS2. PMID 10679223, 11931637.
- H2O + IDP -> H+ + IMP + Pi in the extracellular. IDP phosphohydrolase (EC 3.6.1.5, 3.6.1.6), encoded by ENTPD2 or ENTPD1 or ENTPD3 or CANT1 or ENTPD5 or ENTPD8 or ENTPD4 or ENTPD6. PMID 15652174, 16752921, 17095758.
- 5,6-Dihydrouracil + NAD+ <-> H+ + NADH + uracil in the cytosol. 5,6-dihydrouracil:NAD+ oxidoreductase (EC 1.3.1.1), no gene assigned. PMID 1260500.
- 2-deoxy-D-ribose-1-phosphate + uracil <-> deoxyuridine + Pi in the cytosol. deoxyuridine:orthophosphate 2-deoxy-D-ribosyltransferase (EC 2.4.2.3), encoded by UPP2 or UPP1. PMID 14038100, 14156740, 6198074, 7838140.
- ATP + deoxyuridine -> ADP + dUMP + H+ in the cytosol. ATP:deoxyuridine 5'-phosphotransferase (EC 2.7.1.21), encoded by TK1. PMID 1063125, 16630572, 3457791.
- ATP + thymidine -> ADP + dTMP + H+ in the mitochondria. ATP:thymidine 5'-phosphotransferase (EC 2.7.1.21), encoded by TK2. PMID 1063125, 14519855, 3457791.
- dCDP + H2O -> dCMP + H+ + Pi in the cytosol. dCDP nucleotidohydrolase (EC 3.6.1.12), encoded by DCTPP1. PMID 6121703.
- dCMP + H2O -> dUMP + NH3 in the cytosol. dCMP aminohydrolase (EC 3.5.4.12), encoded by DCTD. PMID 8448179.
- dCDP + dGDP <-> dCMP + dGTP in the cytosol. MAR08450 (EC 2.7.4.14), encoded by CMPK1.
- 2 dCDP <-> dCMP + dCTP in the cytosol. MAR08452 (EC 2.7.4.14), encoded by CMPK1.
- dADP + dCDP <-> dATP + dCMP in the cytosol. MAR08454 (EC 2.7.4.14), encoded by CMPK1.
- 2 dADP <-> dAMP + dATP in the cytosol. MAR07802 (EC 2.7.4.3), encoded by AK5.
- dADP + UDP <-> dATP + UMP in the cytosol. MAR07869 (EC 2.7.4.14), encoded by CMPK1.
- CDP + dADP <-> CMP + dATP in the cytosol. MAR08469 (EC 2.7.4.14), encoded by CMPK1.
- CDP + UDP <-> CTP + UMP in the cytosol. MAR07863 (EC 2.7.4.14), encoded by CMPK1.
- CDP + dCDP <-> CTP + dCMP in the cytosol. MAR08463 (EC 2.7.4.14), encoded by CMPK1.
- 2 CDP <-> CMP + CTP in the cytosol. MAR08465 (EC 2.7.4.14), encoded by CMPK1.
- dCDP + UDP <-> dCMP + UTP in the cytosol. MAR08456 (EC 2.7.4.14), encoded by CMPK1.
- dCDP + GDP <-> dCMP + GTP in the cytosol. MAR08461 (EC 2.7.4.3), encoded by AK5.
- 2 UDP <-> UMP + UTP in the cytosol. MAR07865 (EC 2.7.4.14), encoded by CMPK1.
- GDP + UDP <-> GTP + UMP in the cytosol. MAR07867 (EC 2.7.4.14), encoded by CMPK1.
- dCDP + UDP <-> dCTP + UMP in the cytosol. MAR07871 (EC 2.7.4.14), encoded by CMPK1.
- CDP + dCDP <-> CMP + dCTP in the cytosol. MAR08471 (EC 2.7.4.14), encoded by CMPK1.
- dGDP + UDP <-> dGTP + UMP in the cytosol. MAR07873 (EC 2.7.4.14), encoded by CMPK1.
- CDP + dGDP <-> CMP + dGTP in the cytosol. MAR08448 (EC 2.7.4.14), encoded by CMPK1.
- CDP + UDP <-> CMP + UTP in the cytosol. MAR08467 (EC 2.7.4.14), encoded by CMPK1.
- ATP + deoxyguanosine -> ADP + dGMP + H+ in the mitochondria. ATP:deoxyguanosine 5'-phosphotransferase (EC 2.7.1.113), encoded by DGUOK. PMID 15748706.
- dADP + dGDP <-> dATP + dGMP in the mitochondria. MAR08481, no gene assigned.
- ATP + deoxyadenosine -> ADP + dAMP + H+ in the cytosol. ATP:deoxyadenosine 5'-phosphotransferase (EC 2.7.1.76), encoded by ADA. PMID 11812127, 202960.
- 10-formyl-THF + GAR -> H+ + N-formyl-GAR + THF in the cytosol. 10-formyltetrahydrofolate:5'-phosphoribosylglycinamide formyltransferase (EC 2.1.2.2), encoded by GART. PMID 11381136, 4084560, 9265631.
- guanosine + H2O -> NH3 + xanthosine in the cytosol. Guanosine aminohydrolase (EC 3.5.4.15), no gene assigned. PMID 10348987, 14725335.
- Pi + RNA -> 0.18 ADP + 0.3 CDP + 0.34 GDP + 0.18 UDP in the cytosol. MAR07162 (EC 2.7.7.8), encoded by (POLR3G or POLR3GL) and (PAPOLA or PAPOLG or TENT2 or PAPOLB) and (TUT7 or TUT4 or TUT1) and POLR2J and POLR3B and POLR2B and POLR3E and POLR1H and POLR1A and POLR2E and POLRMT and POLR2F and POLR3H and POLR2C and POLR2I and MTPAP and POLR1B and POLR3F and POLR1E and POLR2D and POLR2K and POLR3A and POLR3K and POLR2H and POLR2G and POLR3D and POLR1C and POLR2L and POLR2A and POLR3C and POLR1D.
- CDP + GDP <-> CMP + GTP in the cytosol. MAR03967 (EC 2.7.4.14), encoded by CMPK1.
- ADP + CDP <-> ATP + CMP in the cytosol. ATP:CMP phosphotransferase (EC 2.7.4.14, 2.7.4.25), encoded by CMPK1. PMID 10462544, 11912132, 132087, 7581800, 8867780.
- H2O + RNA -> 0.18 AMP + 0.3 CMP + 0.34 GMP + H+ + 0.18 UMP in the cytosol. MAR07164 (EC 3.1.11.2), encoded by (RAD1 and RAD9A) or ATRIP or TREX2 or TREX1.
- AMP + H2O -> adenosine + Pi in the lysosome. adenosine 5'-monophosphate phosphohydrolase (EC 3.1.3.5), encoded by NT5C2 or NT5C1A or NT5C3A or NT5C or NT5E or NT5C3B or NT5C1B or NT5M or NT5C1B-RDH14.
- H2O + UMP -> Pi + uridine in the lysosome. uridine 5'-monophosphate phosphohydrolase (EC 3.1.3.5), encoded by NT5C2 or NT5C1A or NT5C3A or NT5C or NT5E or NT5C3B or NT5C1B or NT5M or NT5C1B-RDH14.
- CMP + H2O -> cytidine + Pi in the lysosome. cytidine-5'-monophosphate phosphohydrolase (EC 3.1.3.5), encoded by NT5C2 or NT5C1A or NT5C3A or NT5C or NT5E or NT5C3B or NT5C1B or NT5M or NT5C1B-RDH14.
- dTMP + H2O -> Pi + thymidine in the lysosome. thymidylate 5'-phosphohydrolase (EC 3.1.3.-), encoded by NT5C2 or NT5C1A or NT5C3A or NT5C or NT5E or NT5C3B or NT5C1B or NT5M or NT5C1B-RDH14.
- GMP + H2O -> guanosine + Pi in the lysosome. guanosine 5'-monophosphate phosphohydrolase (EC 3.1.3.5), encoded by NT5C2 or NT5C1A or NT5C3A or NT5C or NT5E or NT5C3B or NT5C1B or NT5M or NT5C1B-RDH14.
- ADP + GDP <-> AMP + GTP in the cytosol. MAR07800 (EC 2.7.4.3), encoded by AK5.
- ADP + GDP <-> AMP + GTP in the mitochondria. MAR07801 (EC 2.7.4.10), encoded by AK3.
- 2 UDP <-> UMP + UTP in the nucleus. MAR07866 (EC 2.7.4.14), encoded by CMPK1.
- CDP + UDP <-> CTP + UMP in the nucleus. MAR07864 (EC 2.7.4.14), encoded by CMPK1.
- 0.18 ATP + 0.3 CTP + 0.34 GTP + 0.18 UTP -> PPi + RNA in the nucleus. nucleoside-triphosphate:RNA nucleotidyltransferase (DNA-directed) (EC 2.7.7.6, 2.7.7.19, 2.7.7.52), encoded by (POLR3G or POLR3GL) and (PAPOLA or PAPOLG or TENT2 or PAPOLB) and (TUT7 or TUT4 or TUT1) and POLR2J and POLR3B and POLR2B and POLR3E and POLR1H and POLR1A and POLR2E and POLRMT and POLR2F and POLR3H and POLR2C and POLR2I and MTPAP and POLR1B and POLR3F and POLR1E and POLR2D and POLR2K and POLR3A and POLR3K and POLR2H and POLR2G and POLR3D and POLR1C and POLR2L and POLR2A and POLR3C and POLR1D.
- ADP + CTP <-> ATP + CDP in the nucleus. ATP:CDP phosphotransferase (EC 2.7.4.6), encoded by NME1-NME2 or NME1 or NME2.
- CDP + dGDP <-> CMP + dGTP in the nucleus. MAR08449 (EC 2.7.4.14), encoded by CMPK1.
- 0.3 dATP + 0.2 dCTP + 0.2 dGTP + 0.3 dTTP -> DNA + PPi in the nucleus. Deoxynucleoside triphosphate:DNA deoxynucleotidyltransferase (EC 2.7.7.7), encoded by (POLE4 and POLE3) or (POLD1 and POLD3 and POLD2 and POLD4) or (POLA2 and POLA1) or (POLA2 and POLD1 and POLD3 and POLE2 and POLA1 and POLD2 and POLE4 and POLE3 and POLD4 and POLE) or REV3L or POLQ or POLB or POLI or RFC5 or TENT4A or POLK or POLM or POLN or MYBBP1A or POLG or POLL or POLH or POLG2.
- DNA + H2O -> 0.3 dAMP + 0.2 dCMP + 0.2 dGMP + 0.3 dTMP + H+ in the nucleus. MAR07163 (EC 3.1.11.2), encoded by (RAD1 and RAD9A) or ATRIP or TREX2 or TREX1.
- dCDP + dGDP <-> dCMP + dGTP in the nucleus. MAR08451 (EC 2.7.4.14), encoded by CMPK1.
- 2 dCDP <-> dCMP + dCTP in the nucleus. MAR08453 (EC 2.7.4.14), encoded by CMPK1.
- dADP + dCDP <-> dATP + dCMP in the nucleus. MAR08455 (EC 2.7.4.14), encoded by CMPK1.
- dADP + UDP <-> dATP + UMP in the nucleus. MAR07870 (EC 2.7.4.14), encoded by CMPK1.
- ADP + dATP <-> ATP + dADP in the nucleus. ATP:dADP phosphotransferase (EC 2.7.4.6), encoded by NME1-NME2 or NME1 or NME2.
- CDP + dADP <-> CMP + dATP in the nucleus. MAR08470 (EC 2.7.4.14), encoded by CMPK1.
- GDP + UDP <-> GTP + UMP in the nucleus. MAR07868 (EC 2.7.4.14), encoded by CMPK1.
- dCDP + UDP <-> dCTP + UMP in the nucleus. MAR07872 (EC 2.7.4.14), encoded by CMPK1.
- ADP + dCTP <-> ATP + dCDP in the nucleus. ATP:dCDP phosphotransferase (EC 2.7.4.6), encoded by NME1-NME2 or NME1 or NME2.
- dCDP + UDP <-> dCMP + UTP in the nucleus. MAR08457 (EC 2.7.4.14), encoded by CMPK1.
- ADP + dCDP <-> ATP + dCMP in the nucleus. ATP:dCMP phosphotransferase (EC 2.7.4.14), encoded by CMPK1.
- CDP + dCDP <-> CTP + dCMP in the nucleus. MAR08460 (EC 2.7.4.14), encoded by CMPK1.
- 2 CDP <-> CMP + CTP in the nucleus. MAR08466 (EC 2.7.4.14), encoded by CMPK1.
- dCDP + GDP <-> dCMP + GTP in the nucleus. MAR08462 (EC 2.7.4.14), encoded by CMPK1.
- ADP + dCMP + H+ <-> ATP + deoxycytidine in the nucleus. ATP:deoxycitidine 5'-phosphotransferase (EC 2.7.1.74), encoded by DCK.
- dCMP + H+ + UDP <-> deoxycytidine + UTP in the nucleus. MAR08479 (EC 2.7.1.74), encoded by DCK.
- deoxycytidine + H2O -> deoxyuridine + NH3 in the nucleus. deoxycytidine aminohydrolase (EC 3.5.4.5), encoded by AICDA.
- ADP + UTP <-> ATP + UDP in the nucleus. ATP:UDP phosphotransferase (EC 2.7.4.6), encoded by NME1-NME2 or NME1 or NME2.
- CDP + UDP <-> CMP + UTP in the nucleus. MAR08468 (EC 2.7.4.14), encoded by CMPK1.
- CDP + dCDP <-> CMP + dCTP in the nucleus. MAR08472 (EC 2.7.4.14), encoded by CMPK1.
- dGDP + UDP <-> dGTP + UMP in the nucleus. MAR07874 (EC 2.7.4.14), encoded by CMPK1.
- ADP + dGTP <-> ATP + dGDP in the nucleus. ATP:dGDP phosphotransferase (EC 2.7.4.6), encoded by NME1-NME2 or NME1 or NME2.
- ADP + UDP <-> ATP + UMP in the nucleus. ATP:UMP phosphotransferase (EC 2.7.4.14), encoded by CMPK1.
- ADP + CDP <-> ATP + CMP in the nucleus. ATP:CMP phosphotransferase (EC 2.7.4.14), encoded by CMPK1.
- CDP + GDP <-> CMP + GTP in the nucleus. MAR08464 (EC 2.7.4.14), encoded by CMPK1.
- ADP + UDP <-> ATP + UMP in the mitochondria. ATP:UMP phosphotransferase (EC 2.7.4.14), encoded by CMPK2.
- H2O + UMP -> Pi + uridine in the mitochondria. uridine 5'-monophosphate phosphohydrolase, encoded by NT5C2 or NT5C1A or NT5C3A or NT5C or NT5E or NT5C3B or NT5C1B or NT5M or NT5C1B-RDH14.
- ADP + dITP <-> ATP + dIDP in the cytosol. ATP:dIDP phosphotransferase (EC 2.7.4.6), encoded by NME1-NME2 or NME3 or NME4 or NME5 or NME7 or NME6 or NME1 or NME2.
- dITP + H2O -> dIMP + H+ + PPi in the cytosol. MAR07879 (EC 3.6.1.19), encoded by ITPA.
- dIMP + H2O -> deoxyinosine + Pi in the cytosol. MAR07880 (EC 3.1.3.-), encoded by NT5C.
- ADP + dITP <-> ATP + dIDP in the nucleus. ATP:dIDP phosphotransferase (EC 2.7.4.6), encoded by NME1-NME2 or NME1 or NME2.
- ADP + GTP <-> ATP + GDP in the nucleus. ATP:GDP phosphotransferase (EC 2.7.4.6), encoded by NME1-NME2 or NME1 or NME2.
- ADP + UTP <-> ATP + UDP in the mitochondria. ATP:UDP phosphotransferase (EC 2.7.4.6), encoded by NME1-NME2 or NME3 or NME4 or NME5 or NME7 or AK9 or NME6 or NME1 or NME2.
- ADP + dTTP <-> ATP + dTDP in the mitochondria. ATP:dTDP phosphotransferase (EC 2.7.4.6), encoded by NME1-NME2 or NME3 or NME4 or NME5 or NME7 or AK9 or NME6 or NME1 or NME2.
- ADP + dTTP <-> ATP + dTDP in the nucleus. ATP:dTDP phosphotransferase (EC 2.7.4.6), encoded by NME1-NME2 or NME1 or NME2.
- ADP + dUTP <-> ATP + dUDP in the nucleus. ATP:dUDP phosphotransferase (EC 2.7.4.6), encoded by NME1-NME2 or NME1 or NME2.
- ADP + dCTP <-> ATP + dCDP in the mitochondria. ATP:dCDP phosphotransferase (EC 2.7.4.6), encoded by NME1-NME2 or NME3 or NME4 or NME5 or NME7 or AK9 or NME6 or NME1 or NME2.
- ADP + ITP <-> ATP + IDP in the nucleus. ATP:IDP phosphotransferase (EC 2.7.4.6), encoded by NME1-NME2 or NME1 or NME2.
- ADP + dITP <-> ATP + dIDP in the mitochondria. ATP:dIDP phosphotransferase (EC 2.7.4.6), encoded by NME1-NME2 or NME3 or NME4 or NME5 or NME7 or AK9 or NME6 or NME1 or NME2.
- ADP + ITP <-> ATP + IDP in the mitochondria. ATP:IDP phosphotransferase (EC 2.7.4.6), encoded by NME1-NME2 or NME3 or NME4 or NME5 or NME7 or AK9 or NME6 or NME1 or NME2.
- cGMP + H2O -> GMP + H+ in the nucleus. Guanosine 3',5'-cyclic phosphate 5'-nucleotidohydrolase (EC 3.1.4.35), encoded by PDE4A or PDE8A or PDE6C or PDE4C or PDE10A or PDE8B or PDE4D or PDE1A or PDE1B or PDE11A or PDE6A or PDE6B or IL18BP or PDE5A or PDE6H or PDE3B or PDE1C or PDE6D or PDE9A or PDE7B or PDE3A or PDE4B or PDE6G or PDE2A or PDE7A.
- cGMP + H2O -> GMP + H+ in the Golgi apparatus. Guanosine 3',5'-cyclic phosphate 5'-nucleotidohydrolase (EC 3.1.4.17), encoded by PDE4A or PDE8A or PDE6C or PDE4C or PDE10A or PDE8B or PDE4D or PDE1A or PDE1B or PDE11A or PDE6A or PDE6B or IL18BP or PDE5A or PDE6H or PDE3B or PDE1C or PDE6D or PDE9A or PDE7B or PDE3A or PDE4B or PDE6G or PDE2A or PDE7A.
- cAMP + H2O -> AMP + H+ in the Golgi apparatus. adenosine 3',5'-phosphate 5'-nucleotidohydrolase (EC 3.1.4.17), encoded by PDE4A or PDE8A or PDE6C or PDE4C or PDE10A or PDE8B or PDE4D or PDE1A or PDE1B or PDE11A or PDE6A or PDE6B or IL18BP or PDE5A or PDE6H or PDE3B or PDE1C or PDE6D or PDE9A or PDE7B or PDE3A or PDE4B or PDE6G or PDE2A or PDE7A.
- ADP-glucose + H2O -> AMP + glucose-1-phosphate + 2 H+ in the cytosol. ADP-glucose glucose-1-phosphohydrolase (EC 3.6.1.13), encoded by NUDT5 or ADPRM or NUDT9.
- ADP-mannose + H2O -> AMP + 2 H+ + mannose-1-phosphate in the cytosol. ADPmannose sugarphosphohydrolase (EC 3.6.1.13), encoded by NUDT5 or ADPRM or NUDT9.
- ATP + cytidine -> ADP + CMP + H+ in the mitochondria. ATP:cytidine 5'-phosphotransferase, encoded by UCK1 or UCK2 or UCKL1.
- cytidine + H2O -> NH3 + uridine in the nucleus. Cytidine aminohydrolase (EC 3.5.4.5), encoded by AICDA.
- deoxyadenosine + H2O -> deoxyinosine + NH3 in the extracellular. deoxyadenosine aminohydrolase (EC 3.5.4.4), encoded by ADA.
- ATP + 2 H2O -> AMP + 2 H+ + 2 Pi in the extracellular. ATP diphosphohydrolase (phosphate-forming) (EC 3.6.1.5, 3.6.1.6, 3.6.1.42), encoded by ENTPD2 or ENTPD1 or ENTPD3 or CANT1 or ENTPD5 or ENTPD8 or ENTPD4 or ENTPD6.
- ADP + dCMP + H+ <-> ATP + deoxycytidine in the mitochondria. ATP:deoxycitidine 5'-phosphotransferase, encoded by DCK.
- H+ + NADPH + oxidized thioredoxin -> NADP+ + thioredoxin in the mitochondria. NADPH:oxidized-thioredoxin oxidoreductase (EC 1.8.1.9), encoded by TXNRD2 or TXNRD3 or TXNRD1.
- dUTP + H2O -> dUMP + H+ + PPi in the nucleus. dUTP nucleotidohydrolase (EC 3.6.1.23), encoded by DUT.
- ATP + inosine -> ADP + H+ + IMP in the mitochondria. ATP:inosine 5'-phosphotransferase, no gene assigned.
- H2O + UDP -> H+ + Pi + UMP in the Golgi apparatus. UDP phosphohydrolase (EC 3.6.1.6), encoded by CANT1 or ENTPD4 or ENTPD6.
- adenosine + Pi <-> adenine + ribose-1-phosphate in the cytosol. adenosine:phosphate alpha-D-ribosyltransferase (EC 2.4.2.1), encoded by PNP.
- H2O + UMP -> Pi + uridine in the extracellular. uridine 5'-monophosphate phosphohydrolase (EC 3.1.3.5), encoded by NT5C3A or NT5E.
- H2O + XTP -> H+ + PPi + xanthosine-5-phosphate in the cytosol. XTP pyrophosphohydrolase (EC 3.6.1.19), encoded by ITPA.
- H2O + ITP -> H+ + IMP + PPi in the cytosol. Inosine 5'-triphosphate pyrophosphohydrolase (EC 3.6.1.19), encoded by ITPA.
- dCMP + H2O -> deoxycytidine + Pi in the lysosome. 2'-deoxycytidine 5'-monophosphate phosphohydrolase (EC 3.1.3.2), encoded by ACP2.
- dAMP + H2O -> deoxyadenosine + Pi in the lysosome. 2'-deoxyadenosine 5'-monophosphate phosphohydrolase (EC 3.1.3.2), encoded by ACP2.
- dGMP + H2O -> deoxyguanosine + Pi in the lysosome. 2'-deoxyguanosine 5'-monophosphate phosphohydrolase (EC 3.1.3.2), encoded by ACP2.
- H2O + ADP-ribose -> AMP + 2 H+ + ribose-5-phosphate in the mitochondria. ADPribose Diphosphatase, Mitochondrial (EC 3.6.1.13), encoded by NUDT9. PMID 12427752, 12948489, 15347676.
- ATP + dUMP -> ADP + dUDP in the mitochondria. ATP:dUMP phosphotransferase (EC 2.7.4.4, 2.7.4.9), encoded by DTYMK. PMID 13363863, 13363863.
- ATP + deoxyuridine -> ADP + dUMP + H+ in the mitochondria. ATP:deoxyuridine 5'-phosphotransferase (EC 2.7.1.21), encoded by TK2.
- dUMP + H2O -> deoxyuridine + Pi in the mitochondria. 2'-deoxyuridine 5'-monophosphate phosphohydrolase (EC 3.1.3.-), encoded by NT5C or NT5M.